pyruvate fermentation to acetate VIII in an organism or community that the file does not name
Subsystem of output (mishakula-group/BioEMMA_article), a genome-scale metabolic model of an organism or community that the file does not name. It holds 3 reactions and 14 genes.

1. pyruvate:thiamin diphosphate acetaldehydetransferase (decarboxylating), EC 1.2.4.1
   H+ + Pyruvate + TPP => CO2 + 2-Hydroxyethyl-ThPP  (cytosol)
   Genes: (GJPNBCKF_00532 or GJPNBCKF_01575 or GJPNBCKF_02109 or GJPNBCKF_03822) and GJPNBCKF_01576 and GJPNBCKF_01609
   KEGG R00014; MetaNetX MNXR102428

2. Acetaldehyde:NADP+ oxidoreductase, EC 1.2.1.4
   H2O + NADP + Acetaldehyde => 2 H+ + NADPH + Acetate  (cytosol)
   Genes: GJPNBCKF_00715 or GJPNBCKF_02933 or GJPNBCKF_03039 or GJPNBCKF_03333 or GJPNBCKF_03409 or GJPNBCKF_03979 or GJPNBCKF_04011 or GJPNBCKF_04182
   KEGG R00711; MetaNetX MNXR95750

3. 6-Oxohexanoate:NADP oxidoreductase, EC 1.2.1.4
   H2O + NADP + 6-Oxohexanoate <=> 2 H+ + NADPH + Adipate  (cytosol)
   Genes: GJPNBCKF_00715 or GJPNBCKF_02933 or GJPNBCKF_03039 or GJPNBCKF_03333 or GJPNBCKF_03409 or GJPNBCKF_03979 or GJPNBCKF_04011 or GJPNBCKF_04182
   KEGG R05099; MetaNetX MNXR109317

Genes: GJPNBCKF_00532, GJPNBCKF_01575, GJPNBCKF_02109, GJPNBCKF_03822, GJPNBCKF_01576, GJPNBCKF_01609, GJPNBCKF_00715, GJPNBCKF_02933, GJPNBCKF_03039, GJPNBCKF_03333, GJPNBCKF_03409, GJPNBCKF_03979, GJPNBCKF_04011, GJPNBCKF_04182